GTP Degradation and Molybdenum Cofactor Biosynthesis (SMP0467236)

Organism: Rudanella lutea DSM 19387
Category: Metabolite Pathway / Metabolic
Propagated by homology from SMP0001902

Summary:
GTP, produced in the nucleotide de novo biosyntheis pathway, interacts with a water molecule through a GTP cyclohydrolase resulting in a formate, hydrogen ion and a 7,8-dihydroneopterin 3'-triphosphate. The latter compound interacts with a water molecule through a dihydroneopterin triphosphate pyrophosphohydrolase resulting in the release of a pyrophosphate, a hydrogen ion and a 7,8-dihydroneopterin 3'-phosphate. The latter compound interacts with water spontaneously resulting in the release of a phosphate and a 7,8 dihydroneopterin. The latter compound interacts with a dihydroneopterin aldolase resulting in the release of a glycolaldehyde and a 6-hydroxymethyl-7,8-dihydropterin. This compound then is then diphosphorylated by reacting with a ATP driven 6-hydroxymethyl-7,8-dihydropterin pyrophosphokinase resulting in the release of a hydrogen ion, an AMP and 6-hydroxymethyl-7,8-dihydropterin diphosphate. GTP interacts with a cyclic pyranopterin monophosphate synthase resulting in the release of a diphosphate and a cyclic pyranopterin phosphate. The latter compound interacts with a thiocarboxylated small subunit of molybdopterin synthase (a protein) and a water molecule through a molybdopterin synthase resulting in the release of 4 hydrogen ions, 2 small subunits of molybdopterin synthase and a molybdopterin. The molybdopterin interacts with an ATP and a hydrogen ion through a molybdopterin adenylyltransferase resulting in the release of a diphosphate and a molybdopterin adenine dinucleotide. The latter compound is then metabolized by a hydrogen ion and a molybdate through a molybdopterin molybdenumtransferase resulting in the release of an AMP, a water molecule and a molybdopterin cofactor. The molybdopterin cofactor can procede to the guanylyl molybdenum cofactor biosynthesis pathway or it can be metabolized into a cytidylyl molybdenum cofactor by interacting with a CTP and a hydrogen ion through a molybdenym cofactor cytidylyltransferase resulting in the release of a pyrophosphate and a cytidyllyl molybdenum cofactor